biotin biosynthesis I in Anaeromassilibacillus senegalensis
Subsystem of 1673717.0 (lanl/friendlyNets), a genome-scale metabolic model of Anaeromassilibacillus senegalensis. It holds 9 reactions and 3 genes.
The model file names no subsystems; reactions are grouped by the subsystem or pathway that their identifiers have in BiGG, VMH, KEGG or MetaCyc, so a group may be only a fragment of its pathway.

- S-Adenosyl-L-methionine + Malonyl-acyl-carrierprotein- → S-Adenosyl-homocysteine + Malonyl-acp-methyl-ester in the cytosol. rxn41452_c0 (EC 2.1.1.197), no gene assigned.
- Malonyl-acp-methyl-ester + Malonyl-acyl-carrierprotein- ⇌ CO2 + ACP + 3-Ketoglutaryl-ACP-methyl-ester in the cytosol. 3-oxo-glutaryl-[acp] methyl ester synthase, encoded by WP_050699076.1.
- 3-Ketoglutaryl-ACP-methyl-ester + NADPH + H+ ⇌ 3-Hydroxyglutaryl-ACP-methyl-ester + NADP in the cytosol. 3-oxo-glutaryl-[acp] methyl ester reductase (EC 1.1.1.100), encoded by WP_050699077.1.
- 3-Hydroxyglutaryl-ACP-methyl-ester → Enoylglutaryl-ACP-methyl-esters + H2O in the cytosol. RXN-11477 (EC 4.2.1.59), encoded by WP_050699073.1.
- NADPH + H+ + Enoylglutaryl-ACP-methyl-esters → Glutaryl-ACP-methyl-esters + NADP in the cytosol. RXN-11478 (EC 1.3.1.10), no gene assigned.
- Malonyl-acyl-carrierprotein- + Glutaryl-ACP-methyl-esters → CO2 + ACP + 3-Ketopimeloyl-ACP-methyl-esters in the cytosol. RXN-11479 (EC 2.3.1.41), no gene assigned.
- 3-Ketopimeloyl-ACP-methyl-esters + NADPH + H+ ⇌ NADP + 3-hydroxypimeloyl-ACP-methyl-esters in the cytosol. 3-oxo-pimeloyl-[acp] methyl ester reductase (EC 1.1.1.100), encoded by WP_050699077.1.
- 3-hydroxypimeloyl-ACP-methyl-esters → Enoylpimeloyl-ACP-methyl-esters + H2O in the cytosol. RXN-11481 (EC 4.2.1.59), encoded by WP_050699073.1.
- NADPH + H+ + Enoylpimeloyl-ACP-methyl-esters → NADP + O-[S-(6-methoxycarbonylhexanoyl)pantetheine-4'-phosphoryl]-L-serine(1-) residue in the cytosol. RXN-11482 (EC 1.3.1.10), no gene assigned.